Sphingolipid metabolism in Ligilactobacillus salivarius
Subsystem of Lactobacillus salivarius strain ZLS006 (Tjmoutinho/Lactobacillus), a genome-scale metabolic model of Ligilactobacillus salivarius. It holds 3 reactions and 2 genes.
The model file names no subsystems; reactions are grouped by the subsystem or pathway that their identifiers have in BiGG, VMH, KEGG or MetaCyc, so a group may be only a fragment of its pathway.

1. beta-D-Galactosyl-1,4-beta-D-glucosylceramide galactohydrolase (rxn11567_c), EC 3.2.1.23
   H2O + LacCer ⇌ Galactose + Glucocerebroside  (cytosol)
   Genes: 1624__SBML_DOTOSBML_DOT__peg_._1456

2. beta-D-Galactosyl-1,4-beta-D-glucosylceramide galactohydrolase (rxn02409_c), EC 3.2.1.23
   H2O + LacCer ⇌ beta D-Galactose + Glucocerebroside  (cytosol)
   Genes: 1624__SBML_DOTOSBML_DOT__peg_._1456

3. Acylneuraminyl hydrolase (rxn02821_c), EC 3.2.1.18
   Neu5Ac + Cerebroside ⇌ H2O + GM4  (cytosol)
   Genes: 1624__SBML_DOTOSBML_DOT__peg_._2020